Pyrimidine synthesis in Streptococcus pneumoniae GA43380
Subsystem of AGORA2 Streptococcus pneumoniae GA43380, a genome-scale metabolic model of Streptococcus pneumoniae GA43380, version 2.01. It holds 22 reactions and 15 genes.

1. Carbamoyl-Phosphate Synthase (Glutamine-Hydrolysing), EC 6.3.5.5
   2 ATP + L-glutamine + H2O + Bicarbonate → 2 ADP + Carbamoyl phosphate + L-glutamate + 2 H+ + phosphate  (cytosol)
   Genes: 760819.3.1263_1.peg or 760819.3.1264_4.peg

2. aspartate carbamoyltransferase, EC 2.1.3.2
   L-aspartate + Carbamoyl phosphate → N-Carbamoyl-L-aspartate + H+ + phosphate  (cytosol)
   Genes: 760819.3.1265_5.peg

3. Dihydroorotase, EC 3.5.2.3
   (S)-dihydroorotate + H2O ⇌ N-Carbamoyl-L-aspartate + H+  (cytosol)
   Genes: 760819.3.1015_6.peg

4. CTP Synthase (Glutamine), EC 6.3.4.2
   ATP + L-glutamine + H2O + UTP → ADP + CTP + L-glutamate + 2 H+ + phosphate  (cytosol)
   Genes: 760819.3.482_19.peg

5. Fumarate dependent DHORD, EC 1.3.98.1
   (S)-dihydroorotate + Fumarate → Orotate + Succinate  (cytosol)
   Genes: 760819.3.734_9.peg

6. Orotidine-5-phosphate pyrophosphate phosphoribosyltransferase, EC 2.4.2.10
   Orotate + 5-Phospho-alpha-D-ribose 1-diphosphate → Orotidine 5-phosphate + Diphosphate  (cytosol)
   Genes: 760819.3.673_13.peg

7. Orotidine-5-Phosphate Decarboxylase, EC 4.1.1.23
   H+ + Orotidine 5-phosphate → CO2 + UMP  (cytosol)
   Genes: 760819.3.672_14.peg

8. Uridine Kinase (ATP:Uridine), EC 2.7.1.213, 2.7.1.48
   ATP + Uridine → ADP + H+ + UMP  (cytosol)
   Genes: SPAR78_RS09145

9. cytidine kinase (dCTP:Cytidine), EC 2.7.1.48
   Cytidine + dCTP → CMP + dCDP + H+  (cytosol)
   Genes: SPAR78_RS09145

10. cytidine kinase (dUTP:Cytidine), EC 2.7.1.48
   Cytidine + dUTP → CMP + dUDP + H+  (cytosol)
   Genes: SPAR78_RS09145

11. cytidine kinase (dATP:Cytidine), EC 2.7.1.48
   Cytidine + dATP → CMP + dADP + H+  (cytosol)
   Genes: SPAR78_RS09145

12. cytidine kinase (dGTP:Cytidine), EC 2.7.1.48
   Cytidine + dGTP → CMP + dGDP + H+  (cytosol)
   Genes: SPAR78_RS09145

13. cytidine kinase (dTTP:Cytidine), EC 2.7.1.48
   Cytidine + dTTP → CMP + dTDP + H+  (cytosol)
   Genes: SPAR78_RS09145

14. uridine kinase (GTP:Uridine), EC 2.7.1.48
   GTP + Uridine → GDP + H+ + UMP  (cytosol)
   Genes: SPAR78_RS09145

15. uridine kinase (ITP:Uridine), EC 2.7.1.48
   ITP(3-) + Uridine → H+ + IDP(3-) + UMP  (cytosol)
   Genes: SPAR78_RS09145

16. uridine kinase (UTP:Uridine), EC 2.7.1.48
   Uridine + UTP → H+ + UDP + UMP  (cytosol)
   Genes: SPAR78_RS09145

17. uridine kinase (dCTP:Uridine), EC 2.7.1.48
   dCTP + Uridine → dCDP + H+ + UMP  (cytosol)
   Genes: SPAR78_RS09145

18. uridine kinase (dUTP:Uridine), EC 2.7.1.48
   dUTP + Uridine → dUDP + H+ + UMP  (cytosol)
   Genes: SPAR78_RS09145

19. uridine kinase (dATP:Uridine), EC 2.7.1.48
   dATP + Uridine → dADP + H+ + UMP  (cytosol)
   Genes: SPAR78_RS09145

20. uridine kinase (dGTP:Uridine), EC 2.7.1.48
   dGTP + Uridine → dGDP + H+ + UMP  (cytosol)
   Genes: SPAR78_RS09145

21. uridine kinase (dTTP:Uridine), EC 2.7.1.48
   dTTP + Uridine → dTDP + H+ + UMP  (cytosol)
   Genes: SPAR78_RS09145

22. yUMP synthetase, EC 4.2.1.70
   alpha-D-Ribose 5-phosphate + uracil ⇌ H2O + Pseudouridine 5-phosphate  (cytosol)
   Genes: (SPAR78_RS10585 and SPAR78_RS09155) or (unknown gene and SPAR78_RS07885 and unknown gene and (SPAR78_RS06610 or SPAR78_RS04900) and SPAR78_RS11850 and unknown gene)